# Benzoate degradation - Klebsiella pneumoniae Kp52.145
KEGG pathway kpnk00362
Organism: Klebsiella pneumoniae Kp52.145 (Prokaryotes > Bacteria > Enterobacteria > Klebsiella)
Genes are placed on KEGG's reference pathway by orthology. The organism may not use every step.
Class: Metabolism > Xenobiotics biodegradation and metabolism

[Catechol ortho-cleavage, catechol => 3-oxoadipate (module M00568, complete in this genome)]
1) Catechol => cis,cis-Muconate. Catechol + Oxygen <=> cis,cis-Muconate (R00817, EC 1.13.11.1). Catalysed by catechol 1,2-dioxygenase: catA (BN49_2973).
2) cis,cis-Muconate <=> (S)-5-Oxo-2,5-dihydrofuran-2-acetate (R06989, EC 5.5.1.1). Catalysed by muconate cycloisomerase: catB (BN49_2975).
3) (S)-5-Oxo-2,5-dihydrofuran-2-acetate <=> 2-Oxo-2,3-dihydrofuran-5-acetate (R06990, EC 5.3.3.4). Catalysed by muconolactone D-isomerase: catC (BN49_2974).
4) 2-Oxo-2,3-dihydrofuran-5-acetate => 3-Oxoadipate. 2-Oxo-2,3-dihydrofuran-5-acetate + H2O <=> 3-Oxoadipate (R02991, EC 3.1.1.24). Catalysed by 3-oxoadipate enol-lactonase: catD (BN49_2651).

[Further reactions]
- 2-Hydroxy-2,4-pentadienoate => 4-Hydroxy-2-oxopentanoate. 2-Hydroxy-2,4-pentadienoate + H2O <=> 4-Hydroxy-2-oxopentanoate (R02601, EC 4.2.1.80). Catalysed by 2-keto-4-pentenoate hydratase: mhpD (BN49_3224).
- 4-Hydroxy-2-oxopentanoate => Acetaldehyde + Pyruvate. Acetaldehyde + Pyruvate <=> 4-Hydroxy-2-oxopentanoate (R00750, EC 4.1.3.39). Catalysed by 4-hydroxy 2-oxovalerate aldolase: mhpE (BN49_3222).
- Acetaldehyde <=> Acetyl-CoA. Acetaldehyde + CoA + NAD+ <=> Acetyl-CoA + NADH + H+ (R00228, EC 1.2.1.10). Catalysed by acetaldehyde dehydrogenase: mhpF (BN49_3223).
- 2-Hydroxymuconate <=> gamma-Oxalocrotonate (R03966, EC 5.3.2.6). Catalysed by 4-oxalocrotonate tautomerase: pptA (BN49_2989), unnamed protein product (BN49_3153).
- 3-Oxoadipate => 3-Oxoadipyl-CoA. Succinyl-CoA + 3-Oxoadipate <=> Succinate + 3-Oxoadipyl-CoA (R02990, EC 2.8.3.6). Catalysed by 3-oxoadipate CoA-transferase, alpha subunit: pcaI (BN49_2647); 3-oxoadipate CoA-transferase, beta subunit: pcaJ (BN49_2648).
- 3-Oxoadipyl-CoA => Succinyl-CoA + Acetyl-CoA. Succinyl-CoA + Acetyl-CoA <=> CoA + 3-Oxoadipyl-CoA (R00829, EC 2.3.1.16, 2.3.1.174). Catalysed by acetyl-CoA acyltransferase: fadI (BN49_3941), fadA (BN49_4500), paaJ2 (BN49_2649).
- 3,4-Dihydroxybenzoate => 3-Carboxy-cis,cis-muconate. 3,4-Dihydroxybenzoate + Oxygen <=> 3-Carboxy-cis,cis-muconate (R01631, EC 1.13.11.3). Catalysed by protocatechuate 3,4-dioxygenase, alpha subunit: pcaG (BN49_3045); protocatechuate 3,4-dioxygenase, beta subunit: pcaH (BN49_3044).
- 3-Carboxy-cis,cis-muconate => 2-Carboxy-2,5-dihydro-5-oxofuran-2-acetate. 2-Carboxy-2,5-dihydro-5-oxofuran-2-acetate <=> 3-Carboxy-cis,cis-muconate (R03307, EC 5.5.1.2). Catalysed by 3-carboxy-cis,cis-muconate cycloisomerase: pcaB (BN49_2650).
- 2-Carboxy-2,5-dihydro-5-oxofuran-2-acetate <=> 2-Oxo-2,3-dihydrofuran-5-acetate. 2-Carboxy-2,5-dihydro-5-oxofuran-2-acetate <=> 2-Oxo-2,3-dihydrofuran-5-acetate + CO2 (R03470, EC 4.1.1.44). Catalysed by 4-carboxymuconolactone decarboxylase: unnamed protein product (BN49_2652), unnamed protein product (BN49_2749), unnamed protein product (BN49_4619), unnamed protein product (BN49_0792).
- Parapyruvate => Pyruvate. Parapyruvate <=> 2 Pyruvate (R00008, EC 4.1.3.17). Catalysed by 4-hydroxy-4-methyl-2-oxoglutarate aldolase: unnamed protein product (BN49_0059).
- 4-Hydroxybenzoate <=> 3,4-Dihydroxybenzoate. 4-Hydroxybenzoate + Oxygen + NADPH + H+ <=> 3,4-Dihydroxybenzoate + NADP+ + H2O (R01298, EC 1.14.13.2). Catalysed by p-hydroxybenzoate 3-monooxygenase: pobA (BN49_4377).
- 3-Hydroxypimeloyl-CoA => 3-Oxopimeloyl-CoA. 3-Hydroxypimeloyl-CoA + NAD+ <=> 3-Oxopimeloyl-CoA + NADH + H+ (R05305, EC 1.1.1.35). Catalysed by 3-hydroxyacyl-CoA dehydrogenase / enoyl-CoA hydratase / 3-hydroxybutyryl-CoA epimerase: fadJ (BN49_3940); 3-hydroxyacyl-CoA dehydrogenase / enoyl-CoA hydratase / 3-hydroxybutyryl-CoA epimerase / enoyl-CoA isomerase: fadB (BN49_4499).
- 3-Oxopimeloyl-CoA => Glutaryl-CoA. 3-Oxopimeloyl-CoA + CoA <=> Glutaryl-CoA + Acetyl-CoA (R05586, EC 2.3.1.16). Catalysed by acetyl-CoA acyltransferase: fadI, fadA, paaJ2.
- Crotonoyl-CoA => (S)-3-Hydroxybutanoyl-CoA. (S)-3-Hydroxybutanoyl-CoA <=> Crotonoyl-CoA + H2O (R03026, EC 4.2.1.17). Catalysed by enoyl-CoA hydratase: paaF (BN49_2536); 3-hydroxyacyl-CoA dehydrogenase / enoyl-CoA hydratase / 3-hydroxybutyryl-CoA epimerase: fadJ; 3-hydroxyacyl-CoA dehydrogenase / enoyl-CoA hydratase / 3-hydroxybutyryl-CoA epimerase / enoyl-CoA isomerase: fadB.
- (S)-3-Hydroxybutanoyl-CoA => Acetoacetyl-CoA. (S)-3-Hydroxybutanoyl-CoA + NADP+ <=> Acetoacetyl-CoA + NADPH + H+ (R01976, EC 1.1.1.157). Catalysed by 3-hydroxybutyryl-CoA dehydrogenase: paaH (BN49_2538), unnamed protein product (BN49_3162), clbD (BN49_3626).
- Acetoacetyl-CoA => Acetyl-CoA. 2 Acetyl-CoA <=> CoA + Acetoacetyl-CoA (R00238, EC 2.3.1.16, 2.3.1.9). Catalysed by acetyl-CoA C-acetyltransferase: atoB (BN49_3161), thlA (BN49_2803), yqeF (BN49_0839); acetyl-CoA acyltransferase: fadI, fadA, paaJ2.
- Glutaconyl-1-CoA => Crotonoyl-CoA. Glutaconyl-1-CoA <=> Crotonoyl-CoA + CO2 (R03028, EC 1.3.8.6, 7.2.4.5). Catalysed by carboxybiotin decarboxylase: oadB_C (BN49_0484), oadB_N (BN49_4310).
- (1E)-4-Oxobut-1-ene-1,2,4-tricarboxylate => 4-Carboxy-4-hydroxy-2-oxoadipate. 4-Carboxy-4-hydroxy-2-oxoadipate <=> (1E)-4-Oxobut-1-ene-1,2,4-tricarboxylate + H2O (R04478, EC 4.2.1.83). Catalysed by 4-oxalomesaconate hydratase: unnamed protein product (BN49_0058).
- 4-Carboxy-4-hydroxy-2-oxoadipate <=> Oxaloacetate + Pyruvate (R00350, EC 4.1.3.17). Catalysed by 4-hydroxy-4-methyl-2-oxoglutarate aldolase: unnamed protein product.
- (1E)-4-Oxobut-1-ene-1,2,4-tricarboxylate <=> (1E,3E)-4-Hydroxybuta-1,3-diene-1,2,4-tricarboxylate (R07839, EC 5.3.2.8). Catalysed by 4-oxalomesaconate tautomerase: unnamed protein product (BN49_0060).
- Benzoate => (1R,6S)-1,6-Dihydroxycyclohexa-2,4-diene-1-carboxylate. Benzoate + NADH + H+ + Oxygen <=> (1R,6S)-1,6-Dihydroxycyclohexa-2,4-diene-1-carboxylate + NAD+ (R05621, EC 1.14.12.10). Catalysed by benzoate/toluate 1,2-dioxygenase subunit alpha: benA (BN49_2972); benzoate/toluate 1,2-dioxygenase subunit beta: benB (BN49_2971); benzoate/toluate 1,2-dioxygenase reductase component: benC (BN49_2970).
- (1R,6S)-1,6-Dihydroxycyclohexa-2,4-diene-1-carboxylate => Catechol. (1R,6S)-1,6-Dihydroxycyclohexa-2,4-diene-1-carboxylate + NAD+ <=> Catechol + NADH + CO2 + H+ (R00813, EC 1.3.1.25). Catalysed by dihydroxycyclohexadiene carboxylate dehydrogenase: benD (BN49_2969).
- Benzoate => (1R,6S)-1,6-Dihydroxycyclohexa-2,4-diene-1-carboxylate. Benzoate + NADPH + H+ + Oxygen <=> (1R,6S)-1,6-Dihydroxycyclohexa-2,4-diene-1-carboxylate + NADP+ (R05622, EC 1.14.12.10). Catalysed by benzoate/toluate 1,2-dioxygenase subunit alpha: benA; benzoate/toluate 1,2-dioxygenase subunit beta: benB; benzoate/toluate 1,2-dioxygenase reductase component: benC.
- 2,6-Dihydroxybenzoate => Resorcinol. 2,6-Dihydroxybenzoate <=> Resorcinol + CO2 (R11353, EC 4.1.1.103). Catalysed by gamma-resorcylate decarboxylase: unnamed protein product (BN49_4581).

[Modules complete in this genome]
- Benzoate degradation, benzoate => catechol / methylbenzoate => methylcatechol (M00551)
- Catechol ortho-cleavage, catechol => 3-oxoadipate (M00568)
